# De Novo Triacylglycerol Biosynthesis TG(20:2(11Z,14Z)/18:3(9Z,12Z,15Z)/18:3(9Z,12Z,15Z)) (PW142779)

Organism: Mus musculus
Category: Metabolic
Propagated by homology from PW035530

## Description
A triglyceride (TG, triacylglycerol, TAG, or triacylglyceride) is an ester derived from glycerol and three fatty acids. Triglycerides are the main constituents of body fat in humans and other animals, as well as vegetable fat. They are also present in the blood to enable the bidirectional transference of adipose fat and blood glucose from the liver, and are a major component of human skin oils. (Wikipedia) De novo biosynthesis of triglycerides is also known as the phosphatidic acid pathway, and it is mainly associated with the liver and adipose tissue. All membrane-localized enzymes are coloured dark green in the image. First, dihydroxyacetone phosphate (or glycerone phosphate) from glycolysis is used by the cytosolic enzyme glycerol-3-phosphate dehydrogenase [NAD(+)] to synthesize sn-glycerol 3-phosphate. Second, the mitochondrial outer membrane enzyme glycerol-3-phosphate acyltransferase esterifies an acyl-group to the sn-1 position of sn-glycerol 3-phosphate to form 1-acyl-sn-glycerol 3-phosphate (lysophosphatidic acid or LPA). The next three steps are localized to the endoplasmic reticulum membrane. The enzyme 1-acyl-sn-glycerol-3-phosphate acyltransferase converts LPA into phosphatidic acid (1,2-diacyl-sn-glycerol 3-phosphate) by esterifying an acyl-group to the sn-2 position of the glycerol backbone. Next, magnesium-dependent phosphatidate phosphatase catalyzes the conversion of phosphatidic acid into diacylglycerol. Last, the enzyme diacylglycerol O-acyltransferase synthesizes triacylglycerol from diacylglycerol and a fatty acyl-CoA.

## Reactions among these elements
1. Dihydroxyacetone phosphate + NADH => Glycerol 3-phosphate + NAD; enzyme: Glycerol-3-phosphate dehydrogenase [NAD(+)], cytoplasmic (Gpd1)
2. Eicosadienoyl-CoA + Glycerol 3-phosphate => Coenzyme A + LysoPA(20:2(11Z,14Z)/0:0); enzyme: Glycerol-3-phosphate acyltransferase (Gpam)
3. LysoPA(20:2(11Z,14Z)/0:0) + α-Linolenoyl-CoA => Coenzyme A + PA(20:2(11Z,14Z)/18:3(9Z,12Z,15Z)); enzyme: 1-Acyl-sn-glycerol-3-phosphate acyltransferase
4. PA(20:2(11Z,14Z)/18:3(9Z,12Z,15Z)) + Water => DG(20:2(11Z,14Z)/18:3(9Z,12Z,15Z)/0:0) + Phosphate; enzyme: Phosphatidate phosphatase
5. DG(20:2(11Z,14Z)/18:3(9Z,12Z,15Z)/0:0) + α-Linolenoyl-CoA => TG(20:2(11Z,14Z)/18:3(9Z,12Z,15Z)/18:3(9Z,12Z,15Z)) + Coenzyme A; enzyme: Diacylglycerol O-acyltransferase

## Proteins
Glycerol-3-phosphate dehydrogenase [NAD(+)], cytoplasmic (Gpd1, P13707); Glycerol-3-phosphate dehydrogenase [NAD(+)], cytoplasmic (Gpd1, Q5DTS5); Glycerol-3-phosphate acyltransferase; 1-acyl-sn-glycerol-3-phosphate acyltransferase

## Genes in the diagram
Gpam, Agpat1, Lpin1, Dgat1

## Metabolites
Coenzyme A; DG(20:2(11Z,14Z)/18:3(9Z,12Z,15Z)/0:0); Dihydroxyacetone phosphate; Eicosadienoyl-CoA; Glycerol 3-phosphate; Hydrogen Ion; LysoPA(20:2(11Z,14Z)/0:0); NAD; NADH; PA(20:2(11Z,14Z)/18:3(9Z,12Z,15Z)); Phosphate; TG(20:2(11Z,14Z)/18:3(9Z,12Z,15Z)/18:3(9Z,12Z,15Z)); Water; α-Linolenoyl-CoA